# Flagellar assembly - Endozoicomonas sp. GU-1
KEGG pathway eng02040
Organism: Endozoicomonas sp. GU-1 (Prokaryotes > Bacteria > other Gammaproteobacteria > Endozoicomonas)
Projected from a reference pathway through KEGG orthologs, so not all of it need apply to this organism.
Only part of this genome's gene assignments is listed here.
Class: Cellular Processes > Cell motility

Genes
flgA (O2T12_05155): flagellar basal body P-ring formation protein FlgA [K02386]
flgC (O2T12_04915): flagellar basal-body rod protein FlgC [K02388]
flgC (O2T12_05050): flagellar basal-body rod protein FlgC [K02388]
flgG (O2T12_04895): flagellar basal-body rod protein FlgG [K02392]
flgG (O2T12_05070): flagellar basal-body rod protein FlgG [K02392]
O2T12_04890: flagellar basal body L-ring protein FlgH [K02393]
flgK (O2T12_04875): flagellar hook-associated protein 1 [K02396]
flgK (O2T12_05095): flagellar hook-associated protein 1 [K02396]
O2T12_16385: flagellar biosynthesis anti-sigma factor FlgM [K02398]
flhB (O2T12_05195): flagellar biosynthesis protein FlhB [K02401]
fliD (O2T12_04855): flagellar hook-associated protein 2 [K02407]
fliD (O2T12_05215): flagellar hook-associated protein 2 [K02407]
fliF (O2T12_04980): flagellar M-ring protein FliF [K02409]
fliF (O2T12_05125): flagellar M-ring protein FliF [K02409]
O2T12_04965: FliI/YscN family ATPase [K02412; EC 7.4.2.8]
O2T12_05145: FliI/YscN family ATPase [K02412; EC 7.4.2.8]
fliO (O2T12_22945): flagellar protein FliO/FliZ [K02418]
fliP (O2T12_05010): flagellar biosynthesis protein FliP [K02419]
fliP (O2T12_05165): flagellar biosynthesis protein FliP [K02419]
fliR (O2T12_05020): flagellar biosynthesis protein FliR [K02421]
fliR (O2T12_05200): flagellar biosynthesis protein FliR [K02421]
motA (O2T12_04835): flagellar motor stator protein MotA [K02556]
O2T12_05250: MotA/TolQ/ExbB proton channel family protein [K02556]
O2T12_04830: OmpA family protein [K02557]
O2T12_05255: OmpA family protein [K02557]
O2T12_21805: RNA polymerase factor sigma-54 [K03092]
O2T12_04990: OmpA family protein [K21218]
O2T12_05115: OmpA family protein [K21218]
